EMBL GEMs Methylovorus glucosetrophus SIP3 4: Murein Recycling
Organism: Methylovorus glucosetrophus SIP3 4
27 reactions and 22 genes.
The model file names no subsystems; reactions are grouped by the subsystem or pathway that their identifiers have in BiGG, VMH, KEGG or MetaCyc, so a group may be only a fragment of its pathway.

1. Murein D,D-endopeptidase (murein5px4p) (periplasm) (MDDEP3pp)
   H2O + Two disacharide linked murein units, pentapeptide crosslinked tetrapeptide (A2pm->D-ala) (middle of chain) => Two linked disacharide pentapeptide and tetrapeptide murein units (uncrosslinked, middle of chain)  (periplasm)
   Genes: WP_015829233.1 or WP_049757269.1

2. Murein D,D-endopeptidase (murein4px4px4p) (periplasm) (MDDEP4pp)
   H2O + Three disacharide linked murein units (tetrapeptide crosslinked tetrapeptide (A2pm->D-ala) & tetrapeptide corsslinked tetrapeptide (A2pm->D-ala)) (middle of chain) => Three disacharide linked murein units (tetrapeptide crosslinked tetrapeptide (A2pm->D-ala), one uncrosslinked tetrapaptide) (middle of chain)  (periplasm)
   Genes: WP_015829233.1 or WP_049757269.1

3. Murein lytic transglycosylase (murein4px4p4p) (periplasm) (MLTGY4pp)
   Three disacharide linked murein units (tetrapeptide crosslinked tetrapeptide (A2pm->D-ala), one uncrosslinked tetrapaptide) (middle of chain) => N-Acetyl-D-glucosamine(anhydrous)N-Acetylmuramyl-tetrapeptide + Two disacharide linked murein units, tetrapeptide corsslinked tetrapeptide (A2pm->D-ala) (middle of chain)  (periplasm)
   Genes: WP_013443001.1 or WP_015829372.1 or WP_015829434.1 or WP_015829943.1 or WP_015830143.1 or WP_015831214.1

4. N-Acetyl-D-glucosamine(anhydrous)N-Acetylmuramyl-tetrapeptide amidase (periplasm) (AGM4PApp)
   N-Acetyl-D-glucosamine(anhydrous)N-Acetylmuramyl-tetrapeptide + H2O => L-alanine-D-glutamate-meso-2,6-diaminoheptanedioate-D-alanine + N-Acetyl-D-glucosamine(anhydrous)N-Acetylmuramic acid  (periplasm)
   Genes: WP_013442145.1

5. Tetrapeptide L,D-carboxypeptidase (periplasm) (4PCPpp)
   L-alanine-D-glutamate-meso-2,6-diaminoheptanedioate-D-alanine + H2O => L-alanine-D-glutamate-meso-2,6-diaminoheptanedioate + D-Alanine  (periplasm)

6. Tripeptide (LalaDgluMdap) transport via ABC system (periplasm) (3PEPTabcpp)
   ATP [cytosol] + H2O [cytosol] + L-alanine-D-glutamate-meso-2,6-diaminoheptanedioate [periplasm] => L-alanine-D-glutamate-meso-2,6-diaminoheptanedioate [cytosol] + ADP [cytosol] + H+ [cytosol] + Phosphate [cytosol]

7. UDP-N-acetylmuramate:L-alanyl-gamma-D-glutamyl-meso-diaminopimelate ligase (UM3PL)
   L-alanine-D-glutamate-meso-2,6-diaminoheptanedioate + ATP + UDP-N-acetylmuramate => ADP + H+ + Phosphate + UDP-N-acetylmuramoyl-L-alanyl-D-gamma-glutamyl-meso-2,6-diaminopimelate  (cytosol)
   Genes: WP_015831059.1

8. GlcNAc-anhMurNAc transport in via proton symport (periplasm) (AGMt2pp)
   N-Acetyl-D-glucosamine(anhydrous)N-Acetylmuramic acid [periplasm] + H+ [periplasm] => N-Acetyl-D-glucosamine(anhydrous)N-Acetylmuramic acid [cytosol] + H+ [cytosol]
   Genes: WP_041370199.1

9. N-Acetyl-D-glucosamine(anhydrous)N-Acetylmuramyl beta -1,4-N-acetylglucosaminidase (AGMH)
   N-Acetyl-D-glucosamine(anhydrous)N-Acetylmuramic acid + H2O => N-Acetyl-D-glucosamine + 1,6-anhydrous-N-Acetylmuramate  (cytosol)
   Genes: WP_015829751.1 or WP_015830002.1

10. N-acetylglucosamine kinase (ACGAMK), EC 2.7.1.59
   N-Acetyl-D-glucosamine + ATP => N-Acetyl-D-glucosamine 6-phosphate + ADP + H+  (cytosol)

11. 1,6-anhydrous-N-Acetylmuramate kinase (ANHMK)
   1,6-anhydrous-N-Acetylmuramate + ATP + H2O => N-acetylmuramate 6-phosphate + ADP + H+  (cytosol)
   Genes: WP_015829103.1

12. GlcNAc-anhMurNAc tetrapeptide transport in via proton symport (periplasm) (AGM4Pt2pp)
   N-Acetyl-D-glucosamine(anhydrous)N-Acetylmuramyl-tetrapeptide [periplasm] + H+ [periplasm] => N-Acetyl-D-glucosamine(anhydrous)N-Acetylmuramyl-tetrapeptide [cytosol] + H+ [cytosol]
   Genes: WP_041370199.1

13. N-Acetyl-D-glucosamine(anhydrous)N-Acetylmuramyl-tetrapeptide amidase (AGM4PA)
   N-Acetyl-D-glucosamine(anhydrous)N-Acetylmuramyl-tetrapeptide + H2O => L-alanine-D-glutamate-meso-2,6-diaminoheptanedioate-D-alanine + N-Acetyl-D-glucosamine(anhydrous)N-Acetylmuramic acid  (cytosol)
   Genes: WP_015829222.1

14. UDP-N-acetylmuramate:L-alanyl-gamma-D-glutamyl-meso-diaminopimelate-D-alanine ligase (UM4PL)
   L-alanine-D-glutamate-meso-2,6-diaminoheptanedioate-D-alanine + ATP + UDP-N-acetylmuramate => ADP + H+ + Phosphate + UDP-N-acetylmuramoyl-L-alanyl-D-gamma-glutamyl-meso-2,6-diaminopimelate-D-alanine  (cytosol)
   Genes: WP_015831059.1

15. UDP-N-acetylmuramoyl-L-alanyl-D-gamma-glutamyl-meso-2,6-diaminopimelate-D-alanine L,D-carboxypeptidase (UM4PCP)
   H2O + UDP-N-acetylmuramoyl-L-alanyl-D-gamma-glutamyl-meso-2,6-diaminopimelate-D-alanine => D-Alanine + UDP-N-acetylmuramoyl-L-alanyl-D-gamma-glutamyl-meso-2,6-diaminopimelate  (cytosol)

16. N-Acetyl-D-glucosamine(anhydrous)N-Acetylmuramyl-tetrapeptide beta -1,4-N-acetylglucosaminidase (AGM4PH)
   N-Acetyl-D-glucosamine(anhydrous)N-Acetylmuramyl-tetrapeptide + H2O => N-Acetyl-D-glucosamine + 1,6-anhydrous-N-Acetylmuramyl-tetrapeptide  (cytosol)
   Genes: WP_015829751.1 or WP_015830002.1

17. Anhydrous-N-Acetylmuramyl-tetrapeptide amidase (AM4PA)
   1,6-anhydrous-N-Acetylmuramyl-tetrapeptide + H2O => L-alanine-D-glutamate-meso-2,6-diaminoheptanedioate-D-alanine + 1,6-anhydrous-N-Acetylmuramate  (cytosol)
   Genes: WP_015829222.1

18. Murein D,D-endopeptidase (murein4px4p) (periplasm) (MDDEP1pp)
   H2O + Two disacharide linked murein units, tetrapeptide corsslinked tetrapeptide (A2pm->D-ala) (middle of chain) => Two linked disacharide tetrapeptide murein units (uncrosslinked, middle of chain)  (periplasm)
   Genes: WP_015829233.1 or WP_049757269.1

19. Murein lytic transglycosylase (murein4p4p) (periplasm) (MLTGY1pp)
   Two linked disacharide tetrapeptide murein units (uncrosslinked, middle of chain) => 2 N-Acetyl-D-glucosamine(anhydrous)N-Acetylmuramyl-tetrapeptide  (periplasm)
   Genes: WP_013443001.1 or WP_015829372.1 or WP_015829434.1 or WP_015829943.1 or WP_015830143.1 or WP_015831214.1

20. Murein L,D-endopeptidase (murein5px3p) (periplasm) (MLDEP2pp)
   H2O + Two disacharide linked murein units, pentapeptide corsslinked tripeptide (A2pm->A2pm) (middle of chain) => Two linked disacharide pentapeptide and tripeptide murein units (uncrosslinked, middle of chain)  (periplasm)
   Genes: WP_013442127.1 or WP_015829104.1 or WP_015829210.1 or WP_015829393.1 or WP_015829437.1 or WP_015830526.1 or WP_015830527.1

21. Murein lytic transglycosylase (murein4p3p) (periplasm) (MLTGY2pp)
   Two linked disacharide tetrapeptide and tripeptide murein units (uncrosslinked, middle of chain) => N-Acetyl-D-glucosamine(anhydrous)N-Acetylmuramyl-tripeptide + N-Acetyl-D-glucosamine(anhydrous)N-Acetylmuramyl-tetrapeptide  (periplasm)
   Genes: WP_013443001.1 or WP_015829372.1 or WP_015829434.1 or WP_015829943.1 or WP_015830143.1 or WP_015831214.1

22. N-Acetyl-D-glucosamine(anhydrous)N-Acetylmuramyl-tripeptide amidase (periplasm) (AGM3PApp)
   N-Acetyl-D-glucosamine(anhydrous)N-Acetylmuramyl-tripeptide + H2O => L-alanine-D-glutamate-meso-2,6-diaminoheptanedioate + N-Acetyl-D-glucosamine(anhydrous)N-Acetylmuramic acid  (periplasm)
   Genes: WP_013442145.1

23. GlcNAc-anhMurNAc tripeptide transport in via proton symport (periplasm) (AGM3Pt2pp)
   N-Acetyl-D-glucosamine(anhydrous)N-Acetylmuramyl-tripeptide [periplasm] + H+ [periplasm] => N-Acetyl-D-glucosamine(anhydrous)N-Acetylmuramyl-tripeptide [cytosol] + H+ [cytosol]
   Genes: WP_041370199.1

24. N-Acetyl-D-glucosamine(anhydrous)N-Acetylmuramyl-tripeptide amidase (AGM3PA)
   N-Acetyl-D-glucosamine(anhydrous)N-Acetylmuramyl-tripeptide + H2O => L-alanine-D-glutamate-meso-2,6-diaminoheptanedioate + N-Acetyl-D-glucosamine(anhydrous)N-Acetylmuramic acid  (cytosol)
   Genes: WP_015829222.1

25. N-Acetyl-D-glucosamine(anhydrous)N-Acetylmuramyl-tripeptide beta -1,4-N-acetylglucosaminidase (AGM3PH)
   N-Acetyl-D-glucosamine(anhydrous)N-Acetylmuramyl-tripeptide + H2O => N-Acetyl-D-glucosamine + 1,6-anhydrous-N-Acetylmuramyl-tripeptide  (cytosol)
   Genes: WP_015829751.1 or WP_015830002.1

26. Anhydrous-N-Acetylmuramyl-tripeptide amidase (AM3PA)
   1,6-anhydrous-N-Acetylmuramyl-tripeptide + H2O => L-alanine-D-glutamate-meso-2,6-diaminoheptanedioate + 1,6-anhydrous-N-Acetylmuramate  (cytosol)
   Genes: WP_015829222.1

27. Murein lytic transglycosylase (murein3p3p) (periplasm) (MLTGY3pp)
   Two linked disacharide tripeptide murein units (uncrosslinked, middle of chain) => 2 N-Acetyl-D-glucosamine(anhydrous)N-Acetylmuramyl-tripeptide  (periplasm)
   Genes: WP_013443001.1 or WP_015829372.1 or WP_015829434.1 or WP_015829943.1 or WP_015830143.1 or WP_015831214.1